A KEGG organism pathway
Organism: Amborella trichopoda (Eukaryotes > Plants > Basal angiosperms > Amborella family)
Projected from a reference pathway through KEGG orthologs, so not all of it need apply to this organism.

Reaction sequence 1:
(1) Nitrate => Nitrite. Nitrite + NAD+ + H2O <=> Nitrate + NADH + H+ (R00794, EC 1.7.1.1, 1.7.1.2). Catalysed by nitrate reductase (NAD(P)H): 18423189. Alternatively: Nitrite + NADP+ + H2O <=> Nitrate + NADPH + H+ (R00796, EC 1.7.1.2, 1.7.1.3). Catalysed by nitrate reductase (NAD(P)H): 18423189.
(2) Nitrite => Ammonia. Ammonia + 2 H2O + 6 Oxidized ferredoxin <=> Nitrite + 6 Reduced ferredoxin + 6 H+ (R00790, EC 1.7.7.1). Catalysed by ferredoxin-nitrite reductase: NIR1 (18421355).

This pathway is Nitrogen cycle - Amborella trichopoda.
KEGG pathway atr01310
Class: Pathway map

This map is essentially the same as map00910 Nitrogen metabolism, but an emphasis here is how chemical compounds are transformed as a biogeochemical cycle and how different microorganisms are involved in specific transformation processes represented by KEGG module M numbers. They include: nitrogen fixation of converting atmospheric nitrogen to ammonia by diazotrophs, such as Rhizobium and Klebsiella, nitrification or oxidation of ammonia to nitrite and nitrate by denitrifying bacteria, such as Nitrosospira, denitrification or reduction of nitrate ultimately to molecular nitrogen by denitrifying bacteria, such as Pseudomonas, dissimilatory nitrate reduction from nitrate to ammonia by many bacteria including Enterobacteria, and annamox or anaerobic ammonium oxidation for conversion of nitrite and ammonium ion directly to molecular nitrogen by certain Planctomycetota. In the nitrogen cycle, eukaryotes are involved only in the energy-consuming assimilatory nitrate reduction. More details of organism groups responsible for each transformation step can be viewed from Taxonomy mapping.

Modules complete in this genome:
Assimilatory nitrate reduction, nitrate => ammonia (M00531)
